AGORA2 Escherichia coli XH140A: Pyrimidine synthesis
Organism: Escherichia coli XH140A
23 reactions and 17 genes.

reaction | equation | compartment | EC | gene rule | PMID
Carbamoyl-Phosphate Synthase (Glutamine-Hydrolysing) | 2 ATP + L-glutamine + H2O + Bicarbonate => 2 ADP + Carbamoyl phosphate + L-glutamate + 2 H+ + phosphate | cytosol | 6.3.5.5 | 1068608.3.3161_1.peg or 1068608.3.3162_4.peg | -
aspartate carbamoyltransferase | L-aspartate + Carbamoyl phosphate => N-Carbamoyl-L-aspartate + H+ + phosphate | cytosol | 2.1.3.2 | 1068608.3.1139_5.peg | -
Dihydroorotase | (S)-dihydroorotate + H2O <=> N-Carbamoyl-L-aspartate + H+ | cytosol | 3.5.2.3 | 1068608.3.1445_6.peg | -
CTP Synthase (Glutamine) | ATP + L-glutamine + H2O + UTP => ADP + CTP + L-glutamate + 2 H+ + phosphate | cytosol | 6.3.4.2 | 1068608.3.2105_19.peg | -
dihydoorotic acid dehydrogenase (quinone8) | (S)-dihydroorotate + Ubiquinone-8 => Orotate + Ubiquinol-8 | cytosol | 1.3.5.2 | 1068608.3.615_12.peg | -
Orotidine-5-phosphate pyrophosphate phosphoribosyltransferase | Orotate + 5-Phospho-alpha-D-ribose 1-diphosphate => Orotidine 5-phosphate + Diphosphate | cytosol | 2.4.2.10 | 1068608.3.2308_13.peg | -
Orotidine-5-Phosphate Decarboxylase | H+ + Orotidine 5-phosphate => CO2 + UMP | cytosol | 4.1.1.23 | 1068608.3.1094_14.peg | -
dihydroorotic acid (menaquinone-8) | (S)-dihydroorotate + Menaquinone 8 => Menaquinol 8 + Orotate | cytosol | 1.3.5.2 | 1068608.3.615_12.peg | -
Uridine Kinase (ATP:Uridine) | ATP + Uridine => ADP + H+ + UMP | cytosol | 2.7.1.213, 2.7.1.48 | IAE_RS07340 | -
cytidine kinase (dCTP:Cytidine) | Cytidine + dCTP => CMP + dCDP + H+ | cytosol | 2.7.1.48 | IAE_RS07340 | -
cytidine kinase (dUTP:Cytidine) | Cytidine + dUTP => CMP + dUDP + H+ | cytosol | 2.7.1.48 | IAE_RS07340 | -
cytidine kinase (dATP:Cytidine) | Cytidine + dATP => CMP + dADP + H+ | cytosol | 2.7.1.48 | IAE_RS07340 | -
cytidine kinase (dGTP:Cytidine) | Cytidine + dGTP => CMP + dGDP + H+ | cytosol | 2.7.1.48 | IAE_RS07340 | -
cytidine kinase (dTTP:Cytidine) | Cytidine + dTTP => CMP + dTDP + H+ | cytosol | 2.7.1.48 | IAE_RS07340 | -
uridine kinase (GTP:Uridine) | GTP + Uridine => GDP + H+ + UMP | cytosol | 2.7.1.48 | IAE_RS07340 | -
uridine kinase (ITP:Uridine) | ITP(3-) + Uridine => H+ + IDP(3-) + UMP | cytosol | 2.7.1.48 | IAE_RS07340 | -
uridine kinase (UTP:Uridine) | Uridine + UTP => H+ + UDP + UMP | cytosol | 2.7.1.48 | IAE_RS07340 | -
uridine kinase (dCTP:Uridine) | dCTP + Uridine => dCDP + H+ + UMP | cytosol | 2.7.1.48 | IAE_RS07340 | -
uridine kinase (dUTP:Uridine) | dUTP + Uridine => dUDP + H+ + UMP | cytosol | 2.7.1.48 | IAE_RS07340 | -
uridine kinase (dATP:Uridine) | dATP + Uridine => dADP + H+ + UMP | cytosol | 2.7.1.48 | IAE_RS07340 | -
uridine kinase (dGTP:Uridine) | dGTP + Uridine => dGDP + H+ + UMP | cytosol | 2.7.1.48 | IAE_RS07340 | -
uridine kinase (dTTP:Uridine) | dTTP + Uridine => dTDP + H+ + UMP | cytosol | 2.7.1.48 | IAE_RS07340 | -
yUMP synthetase | alpha-D-Ribose 5-phosphate + uracil <=> H2O + Pseudouridine 5-phosphate | cytosol | 4.2.1.70 | (IAE_RS11230 and IAE_RS07545) or (IAE_RS13960 and IAE_RS13715 and IAE_RS15400 and IAE_RS17335 and IAE_RS05390 and IAE_RS14075) | -